53345.74 (emmamglass/PATHGENN): Pyrimidine metabolism
Organism: Enterococcus durans
70 reactions and 58 genes.
The model file names no subsystems; reactions are grouped by the subsystem or pathway that their identifiers have in BiGG, VMH, KEGG or MetaCyc, so a group may be only a fragment of its pathway.
The model names genes by KEGG entries, such as bana:BARAN1_0251. These are probably homologs, not this organism's own genes.

reaction | equation | compartment | EC | gene rule | PMID
rxn32982_c: Cytidine-5'-Monophosphate Phosphohydrolase | CMP + H2O => Phosphate + Cytidine | cytosol | 3.1.3.5, 3.1.3.91 | bana:BARAN1_0251 or cbar:PATL70BA_2717 or gtn:GTNG_2933 or tco:Theco_1499 | -
rxn33463_c: Cytidine Deaminase | Cytidine + H2O + H+ <=> Uridine + NH3 | cytosol | 3.5.4.5 | sagp:V193_04415 or edu:LIU_01135 or dau:Daud_2046 | -
rxn01366_c: Uridine:Phosphate Alpha-D-Ribosyltransferase | Phosphate + Uridine <=> Uracil + Ribose 1-phosphate | cytosol | 2.4.2.2, 2.4.2.3 | ehr:EHR_04705 | -
rxn29942_c: UMP diphosphorylase | Uracil + PRPP => UMP + PPi + H+ | cytosol | 2.4.2.9 | edu:LIU_04180 or edu:LIU_07785 | -
rxn31059_c: Rxnqt-4150 | H2O + UMP => Phosphate + Uridine | cytosol | 3.1.3.5 | bana:BARAN1_0251 or cbar:PATL70BA_2717 or gtn:GTNG_2933 or tco:Theco_1499 | -
rxn00715_c: ITP:uridine 5'-phosphotransferase | ITP + Uridine <=> H+ + IDP + UMP | cytosol | 2.7.1.48 | edu:LIU_00400 | -
rxn00707_c: ITP:cytidine 5'-phosphotransferase | ITP + Cytidine <=> CMP + H+ + IDP | cytosol | 2.7.1.48 | edu:LIU_00400 | -
rxn32095_c: Ump Kinase | ATP + H+ + UMP <=> ADP + UDP | cytosol | 2.7.4.14, 2.7.4.22, 2.7.4.4 | efu:HMPREF0351_11684 or edu:LIU_06425 | -
rxn01679_c: dUTP:uridine 5'-phosphotransferase | Uridine + dUTP <=> H+ + UMP + dUDP | cytosol | 2.7.1.48 | edu:LIU_00400 | -
rxn01370_c: dGTP:uridine 5'-phosphotransferase | dGTP + Uridine <=> H+ + UMP + dGDP | cytosol | 2.7.1.48 | edu:LIU_00400 | -
rxn38833_c: GTP:uridine 5'-phosphotransferase | GTP + Uridine <=> GDP + H+ + UMP | cytosol | 2.7.1.48 | edu:LIU_00400 | -
rxn00712_c: UTP:uridine 5'-phosphotransferase | UTP + Uridine <=> UDP + H+ + UMP | cytosol | 2.7.1.48 | edu:LIU_00400 | -
rxn01674_c: dCTP:uridine 5'-phosphotransferase | Uridine + dCTP <=> H+ + UMP + dCDP | cytosol | 2.7.1.48 | edu:LIU_00400 | -
rxn01516_c: dTTP:uridine 5'-phosphotransferase | Uridine + TTP <=> H+ + UMP + dTDP | cytosol | 2.7.1.48 | edu:LIU_00400 | -
rxn38831_c: ATP:uridine 5'-phosphotransferase | ATP + Uridine <=> ADP + H+ + UMP | cytosol | 2.7.1.48 | edu:LIU_00400 | -
rxn01129_c: dATP:uridine 5'-phosphotransferase | dATP + Uridine <=> H+ + UMP + dADP | cytosol | 2.7.1.48 | edu:LIU_00400 | -
rxn01128_c: dATP:cytidine 5'-phosphotransferase | dATP + Cytidine <=> CMP + H+ + dADP | cytosol | 2.7.1.48 | edu:LIU_00400 | -
rxn33672_c: Thymidylate Kinase | ATP + H+ + dTMP <=> dTDP + ADP | cytosol | 2.7.4.12, 2.7.4.13, 2.7.4.9 | edu:LIU_11580 or mbp:MBSPM3_v1c1110 | -
rxn32898_c: Dtdp Phosphotransferase | ATP + dTDP <=> TTP + ADP | cytosol | 2.7.4.6 | edu:LIU_04620 | -
rxn01515_c: dTTP:cytidine 5'-phosphotransferase | TTP + Cytidine <=> CMP + H+ + dTDP | cytosol | 2.7.1.48 | edu:LIU_00400 | -
rxn01221_c: dCDP nucleotidohydrolase | dCDP + H2O => dCMP + Phosphate + 2 H+ | cytosol | 3.6.1.12, 3.6.1.6 | sulf:CAP31_09545 | -
rxn29952_c: 5'-Nucleotidase (Dcmp) | H2O + dCMP => Phosphate + Deoxycytidine | cytosol | 3.1.3.-, 3.1.3.5 | bana:BARAN1_0251 or marj:MARI_26670 or cbar:PATL70BA_2717 or gtn:GTNG_2933 or tco:Theco_1499 | -
rxn01800_c: Deoxycytidine aminohydrolase | Deoxycytidine + H2O + H+ <=> Deoxyuridine + NH3 | cytosol | 3.5.4.14, 3.5.4.5 | sagp:V193_04415 or edu:LIU_01135 or dau:Daud_2046 | -
rxn01799_c: deoxyuridine:orthophosphate 2-deoxy-D-ribosyltransferase | Phosphate + Deoxyuridine <=> Uracil + deoxyribose-1-phosphate | cytosol | 2.4.2.1, 2.4.2.23, 2.4.2.3 | edu:LIU_01105 or edu:LIU_01100 or ehr:EHR_04705 | -
rxn01146_c: Thymidine:Phosphate Deoxy-Alpha-D-Ribosyltransferase | Phosphate + Thymidine <=> deoxyribose-1-phosphate + Thymine | cytosol | 2.4.2.2, 2.4.2.4 | ehr:EHR_04705 | -
rxn01025_c: 5-Methylcytosine aminohydrolase | 5-Methylcytosine + H2O + H+ <=> Thymine + NH3 | cytosol | 3.5.4.1 | sfa:Sfla_2548 | -
rxn01518_c: ATP:deoxyuridine 5'-phosphotransferase | ATP + Deoxyuridine <=> ADP + H+ + dUMP | cytosol | 2.7.1.21 | efau:EFAU085_02368 | -
rxn29956_c: 5'-Nucleotidase (Dump) | dUMP + H2O => Phosphate + Deoxyuridine | cytosol | 3.1.3.5 | bana:BARAN1_0251 or marj:MARI_26670 or cbar:PATL70BA_2717 or gtn:GTNG_2933 or tco:Theco_1499 | -
rxn31917_c: Dcmp Aminohydrolase | H2O + H+ + dCMP <=> NH3 + dUMP | cytosol | 3.5.4.12 | edu:LIU_07175 | -
rxn32556_c: 5,10-Methylenetetrahydrofolate:dUMP C-methyltransferase | 5-10-Methylenetetrahydrofolate + dUMP => Dihydrofolate + dTMP | cytosol | 2.1.1.45 | edu:LIU_06495 | -
rxn29955_c: 5'-nucleotidase (dTMP) | dTMP + H2O => Thymidine + Phosphate | cytosol | 3.1.3.35, 3.1.3.5 | bana:BARAN1_0251 or marj:MARI_26670 or cbar:PATL70BA_2717 or gtn:GTNG_2933 or tco:Theco_1499 | -
rxn01143_c: ATP:thymidine 5'-phosphotransferase | Thymidine + ATP <=> dTMP + ADP + H+ | cytosol | 2.7.1.21 | efau:EFAU085_02368 | -
rxn30447_c: ATP:dUMP phosphotransferase | ATP + H+ + dUMP <=> ADP + dUDP | cytosol | 2.7.4.4, 2.7.4.9 | edu:LIU_11580 or mbp:MBSPM3_v1c1110 | -
rxn30431_c: 2'-Deoxyuridine 5'-diphosphate:oxidized-thioredoxin | UDP + trdrd <=> dUDP + H2O + trdox | cytosol | 1.17.4.1 | amt:Amet_4520 or jpo:G7058_09485 or edu:LIU_12715 or edu:LIU_12720 | -
rxn33340_c: Dudp Phosphotransferase | ATP + dUDP <=> ADP + dUTP | cytosol | 2.7.4.6 | edu:LIU_04620 | -
rxn32257_c: Dutp Pyrophosphatase | dUTP + H2O => PPi + 2 H+ + dUMP | cytosol | 3.6.1.19, 3.6.1.23 | gct:GC56T3_0826 or ntr:B0W44_04475 or edu:LIU_02000 | -
rxn01706_c: dUTP:cytidine 5'-phosphotransferase | dUTP + Cytidine <=> CMP + H+ + dUDP | cytosol | 2.7.1.48 | edu:LIU_00400 | -
rxn32758_c: Thioredoxin Reductase (Nadph) | NADPH + H+ + trdox <=> NADP + trdrd | cytosol | 1.6.4.5, 1.8.1.9 | goc:CXX93_12790 or tum:CBW65_01530 or chrz:CO230_04525 or edu:LIU_10745 or emt:CPZ25_015905 or tnr:Thena_0898 or sphe:GFH32_17950 | -
rxn30430_c: 2'-Deoxycytidine diphosphate:oxidized-thioredoxin 2'-oxidoreductase | CDP + trdrd <=> H2O + dCDP + trdox | cytosol | 1.17.4.1 | amt:Amet_4520 or jpo:G7058_09485 or edu:LIU_12715 or edu:LIU_12720 | -
rxn28376_c: Cytidylate Kinase | ATP + H+ + dCMP <=> ADP + dCDP | cytosol | 2.7.4.14, 2.7.4.25 | edu:LIU_06425 | -
rxn32308_c: Dcdp Phosphotransferase | ATP + dCDP <=> ADP + dCTP | cytosol | 2.7.4.6 | edu:LIU_04620 | -
rxn01222_c: dCTP nucleotidohydrolase | dCTP + H2O => PPi + 2 H+ + dCMP | cytosol | 3.6.1.12, 3.6.1.65, 3.6.1.9 | sulf:CAP31_09545 | -
rxn01705_c: dCTP:cytidine 5'-phosphotransferase | dCTP + Cytidine <=> CMP + H+ + dCDP | cytosol | 2.7.1.48 | edu:LIU_00400 | -
rxn01510_c: dGTP:cytidine 5'-phosphotransferase | dGTP + Cytidine <=> CMP + H+ + dGDP | cytosol | 2.7.1.48 | edu:LIU_00400 | -
rxn01648_c: Cytidine:orthophosphate alpha-D-ribosyltransferase | Cytosine + Ribose 1-phosphate => Phosphate + Cytidine | cytosol | 2.4.2.2 | ehr:EHR_04705 | -
rxn00368_c: UTP:cytidine 5'-phosphotransferase | UTP + Cytidine <=> UDP + CMP + H+ | cytosol | 2.7.1.48 | edu:LIU_00400 | -
rxn00365_c: ATP:cytidine 5'-phosphotransferase | ATP + Cytidine <=> ADP + CMP + H+ | cytosol | 2.7.1.-, 2.7.1.213, 2.7.1.48 | edu:LIU_00400 | -
rxn00369_c: GTP:cytidine 5'-phosphotransferase | GTP + Cytidine <=> GDP + CMP + H+ | cytosol | 2.7.1.-, 2.7.1.48 | edu:LIU_00400 | -
rxn38243_c: OPRT | Orotidylic acid + PPi + H+ <=> PRPP + Orotate | cytosol | 2.4.2.10 | edu:LIU_07830 | -
rxn01361_c: (S)-Dihydroorotate:Nad+ Oxidoreductase | S-Dihydroorotate + NAD <=> Orotate + NADH + H+ | cytosol | 1.3.1.14, 1.3.3.2 | metz:METMT2_1214 or edu:LIU_07820 | -
rxn16149_c: 3-Hydroxypropionate:Nadp+ Oxidoreductase | Hydracrylic acid + NADP <=> 3-Oxopropanoate + NADPH + H+ | cytosol | 1.1.1.-, 1.1.1.298 | lss:NCTC12082_00533 | -
rxn38244_c: ODCase | H+ + Orotidylic acid => CO2 + UMP | cytosol | 4.1.1.23 | edu:LIU_07825 | -
rxn38060_c: CARBPSYN-RXN | H2O + 2 ATP + L-Glutamine + H2CO3 => 2 ADP + Phosphate + L-Glutamate + 2 H+ + Carbamoylphosphate | cytosol | 6.3.5.5 | edu:LIU_07805 or haxi:HAALTHF_04080n or edu:LIU_07810 or nfn:NFRAN_0026 | -
rxn35448_c: ASPCARBTRANS-RXN | L-Aspartate + Carbamoylphosphate => Phosphate + H+ + N-Carbamoyl-L-aspartate | cytosol | 2.1.3.2 | smag:AN936_04810 or edu:LIU_07795 | -
rxn35449_c: Dihydroorotase | N-Carbamoyl-L-aspartate + H+ <=> H2O + S-Dihydroorotate | cytosol | 3.5.2.3 | mpz:Marpi_0373 or edu:LIU_04520 or edu:LIU_07800 | -
rxn38082_c: Dihydroorotate Dehydrogenase (Ambiguous) | O2 + S-Dihydroorotate => H2O2 + Orotate | cytosol | 1.3.3.1, 1.3.98.1 | edu:LIU_08370 | -
rxn27766_c: Cytidylate Kinase | ATP + CMP + H+ <=> ADP + CDP | cytosol | 2.7.4.14, 2.7.4.25 | edu:LIU_06425 | -
rxn32981_c: ATP:CDP phosphotransferase | ATP + CDP <=> ADP + CTP | cytosol | 2.7.4.6 | edu:LIU_04620 | -
rxn33550_c: ATP:UDP phosphotransferase | ATP + UDP <=> ADP + UTP | cytosol | 2.7.4.6 | edu:LIU_04620 | -
rxn33242_c: CTP synthase | H2O + ATP + L-Glutamine + UTP => ADP + Phosphate + L-Glutamate + CTP + 2 H+ | cytosol | 6.3.4.2 | hhm:BN341_18130 or edu:LIU_11790 | -
rxn32058_c: Utp:Ammonia Ligase (Adp-Forming) | ATP + NH3 + UTP => ADP + Phosphate + CTP + 2 H+ | cytosol | 6.3.4.2 | hhm:BN341_18130 or edu:LIU_11790 | -
rxn00107_c: Atp:2'-Deoxy-5-Hydroxymethylcytidine-5'-Diphosphate Phosphotransferase | 2'-Deoxy-5-hydroxymethylcytidine-5'-diphosphate + ATP <=> 2'-Deoxy-5-hydroxymethylcytidine-5'-triphosphate + ADP | cytosol | 2.7.4.6 | edu:LIU_04620 | -
rxn19341_c: 2',3'-Cyclic UMP 3'-nucleotidohydrolase | 2',3'-Cyclic UMP + H2O <=> 3'-UMP + H+ | cytosol | 3.1.4.16 | cbar:PATL70BA_2717 or edu:LIU_04320 | -
rxn17767_c: 3'-nucleotidase (3'-UMP) | H2O + 3'-UMP => Phosphate + Uridine | cytosol | 3.1.3.6 | cbar:PATL70BA_2717 or edu:LIU_04320 | -
rxn19340_c: 2',3'-Cyclic CMP 3'-nucleotidohydrolase | 2',3'-Cyclic CMP + H2O <=> 3'-CMP + H+ | cytosol | 3.1.4.16 | cbar:PATL70BA_2717 or edu:LIU_04320 | -
rxn17766_c: 3'-nucleotidase (3'-cMP) | H2O + 3'-CMP => Phosphate + Cytidine | cytosol | 3.1.3.6 | cbar:PATL70BA_2717 or edu:LIU_04320 | -
rxn15049_c: Cytidine-5'-Monophosphate Phosphoribohydrolase | H2O + CMP <=> Cytosine + alpha-D-Ribose 5-phosphate | cytosol | 3.2.2.10 | pfc:PflA506_1672 | -
rxn00717_c: Cytosine aminohydrolase | Cytosine + H2O + H+ => NH3 + Uracil | cytosol | 3.5.4.1 | sfa:Sfla_2548 | -
rxn16794_c: (Z)-3-ureidoacrylate-peracid amidohydrolase | (2Z)-3-(carbamoylamino)prop-2-eneperoxoic acid + H2O <=> (2Z)-3-aminoprop-2-eneperoxoic acid + H+ + Carbamate | cytosol | 3.5.1.-, 3.5.1.110 | anr:Ana3638_16295 | -
rxn16826_c: Ureidoacrylate Amidohydrolase | (2Z)-3-(carbamoylamino)prop-2-enoate + H2O => (2Z)-3-aminoprop-2-enoate + H+ + Carbamate | cytosol | 3.5.1.110 | anr:Ana3638_16295 | -

Genes: sagp:V193_04415, edu:LIU_01135, dau:Daud_2046, edu:LIU_04180, edu:LIU_07785, sulf:CAP31_09545, metz:METMT2_1214, edu:LIU_07820, bana:BARAN1_0251, marj:MARI_26670, cbar:PATL70BA_2717, gtn:GTNG_2933, tco:Theco_1499, edu:LIU_01105, edu:LIU_01100, ehr:EHR_04705, edu:LIU_07175, edu:LIU_07830, gct:GC56T3_0826, ntr:B0W44_04475, edu:LIU_02000, hhm:BN341_18130, edu:LIU_11790, goc:CXX93_12790, tum:CBW65_01530, chrz:CO230_04525, edu:LIU_10745, emt:CPZ25_015905, tnr:Thena_0898, sphe:GFH32_17950, lss:NCTC12082_00533, amt:Amet_4520, jpo:G7058_09485, edu:LIU_12715, edu:LIU_12720, edu:LIU_06495, edu:LIU_11580, mbp:MBSPM3_v1c1110, efu:HMPREF0351_11684, edu:LIU_06425, edu:LIU_07825, mpz:Marpi_0373, edu:LIU_04520, edu:LIU_07800, edu:LIU_07805, haxi:HAALTHF_04080n, edu:LIU_07810, nfn:NFRAN_0026, sfa:Sfla_2548, smag:AN936_04810, edu:LIU_07795, edu:LIU_04620, edu:LIU_04320, pfc:PflA506_1672, edu:LIU_08370, efau:EFAU085_02368, edu:LIU_00400, anr:Ana3638_16295